One subsystem of AGORA2 Enterobacter nov ERR2221249, a genome-scale metabolic model of Enterobacter nov ERR2221249, version 2.01: 16 reactions and 18 genes.

1. 5aizc decarboxylase, EC 4.1.1.21
   5-amino-1-(5-phospho-D-ribosyl)imidazole-4-carboxylate + H+ => 5-amino-1-(5-phospho-D-ribosyl)imidazole + CO2  (cytosol)
   Genes: (ERR2221249.contigs.RAST.CDS.5463 and ERR2221249.contigs.RAST.CDS.5462) or ERR2221249.contigs.RAST.CDS.5463 or ERR2221249.contigs.RAST.CDS.5462

2. Adenosine Deaminase, EC 3.5.4.4
   Adenosine + H2O + H+ => Inosine + Ammonium  (cytosol)
   Genes: ERR2221249.contigs.RAST.CDS.6056

3. Purine-Nucleoside Phosphorylase (Inosine), EC 2.4.2.1, 2.4.2.15
   Inosine + phosphate <=> Hypoxanthine + alpha-D-Ribose 1-phosphate  (cytosol)
   Genes: (ERR2221249.contigs.RAST.CDS.4854 or ERR2221249.contigs.RAST.CDS.5453 or ERR2221249.contigs.RAST.CDS.3425) or ERR2221249.contigs.RAST.CDS.5221

4. Purine-Nucleoside Phosphorylase (Deoxyinosine), EC 2.4.2.1, 2.4.2.4
   Deoxyinosine + phosphate <=> 2-Deoxy-D-ribose 1-phosphate + Hypoxanthine  (cytosol)
   Genes: (ERR2221249.contigs.RAST.CDS.5453 or ERR2221249.contigs.RAST.CDS.3425 or ERR2221249.contigs.RAST.CDS.4854) or ERR2221249.contigs.RAST.CDS.5221

5. Purine-Nucleoside Phosphorylase (Deoxyadenosine), EC 2.4.2.1
   2-deoxyadenosine + phosphate <=> 2-Deoxy-D-ribose 1-phosphate + Adenine  (cytosol)
   Genes: (ERR2221249.contigs.RAST.CDS.5453 or ERR2221249.contigs.RAST.CDS.3425 or ERR2221249.contigs.RAST.CDS.4854) or ERR2221249.contigs.RAST.CDS.5221

6. Purine-Nucleoside Phosphorylase (Deoxyguanosine), EC 2.4.2.1, 2.4.2.4
   Deoxyguanosine + phosphate <=> 2-Deoxy-D-ribose 1-phosphate + Guanine  (cytosol)
   Genes: (ERR2221249.contigs.RAST.CDS.3425 or ERR2221249.contigs.RAST.CDS.5453 or ERR2221249.contigs.RAST.CDS.4854) or ERR2221249.contigs.RAST.CDS.5221

7. Guanine Deaminase, EC 3.5.4.3
   Guanine + H2O + H+ => Ammonium + Xanthine  (cytosol)
   Genes: ERR2221249.contigs.RAST.CDS.3608

8. Xanthine phosphoribosyltransferase, reversible, EC 2.4.2.22, 2.4.2.8
   Diphosphate + Xanthosine 5-phosphate <=> 5-Phospho-alpha-D-ribose 1-diphosphate + Xanthine  (cytosol)
   Genes: ERR2221249.contigs.RAST.CDS.2174 or ERR2221249.contigs.RAST.CDS.5758

9. Xanthine:NAD+ Oxidoreductase, EC 1.17.1.4
   H2O + NAD+ + Xanthine => H+ + NADH + Urate  (cytosol)
   Genes: unknown gene and ERR2221249.contigs.RAST.CDS.5804 and ERR2221249.contigs.RAST.CDS.5805

10. urate[c]:oxygen oxidoreductase, EC 1.7.3.3
   H2O + O2 + Urate => 5-Hydroxyisourate + Hydrogen peroxide  (cytosol)
   Genes: ERR2221249.contigs.RAST.CDS.3610

11. Purine-Nucleoside Phosphorylase (Guanosine), EC 2.4.2.1, 2.4.2.15
   Guanosine + phosphate <=> Guanine + alpha-D-Ribose 1-phosphate  (cytosol)
   Genes: (ERR2221249.contigs.RAST.CDS.3425 or ERR2221249.contigs.RAST.CDS.5453 or ERR2221249.contigs.RAST.CDS.4854) or ERR2221249.contigs.RAST.CDS.5221

12. adenosine hydrolase, EC 3.2.2.8
   Adenosine + H2O => Adenine + D-ribose  (cytosol)
   Genes: ERR2221249.contigs.RAST.CDS.4895 or ERR2221249.contigs.RAST.CDS.2766

13. allantoinase, EC 3.5.2.5
   Allantoin + H2O => allantoate + H+  (cytosol)
   Genes: ERR2221249.contigs.RAST.CDS.5473

14. 5-Nucleotidase (IMP), EC 3.1.3.5, 3.1.3.99
   H2O + IMP => Inosine + phosphate  (cytosol)
   Genes: ERR2221249.contigs.RAST.CDS.5504

15. ureidoglycolate dehydrogenase, EC 1.1.1.154
   NAD+ + (-)-Ureidoglycolate => H+ + NADH + Oxalureate  (cytosol)
   Genes: ERR2221249.contigs.RAST.CDS.5468

16. (S)-urdglyc[c]:nad[c]P+ oxidoreductase, EC 1.1.1.154
   NADP+ + (-)-Ureidoglycolate <=> H+ + NADPH + Oxalureate  (cytosol)
   Genes: ERR2221249.contigs.RAST.CDS.5468

Genes: ERR2221249.contigs.RAST.CDS.5463, ERR2221249.contigs.RAST.CDS.5462, ERR2221249.contigs.RAST.CDS.6056, ERR2221249.contigs.RAST.CDS.4895, ERR2221249.contigs.RAST.CDS.2766, ERR2221249.contigs.RAST.CDS.5473, ERR2221249.contigs.RAST.CDS.3608, ERR2221249.contigs.RAST.CDS.5504, ERR2221249.contigs.RAST.CDS.5453, ERR2221249.contigs.RAST.CDS.3425, ERR2221249.contigs.RAST.CDS.4854, ERR2221249.contigs.RAST.CDS.5221, ERR2221249.contigs.RAST.CDS.3610, ERR2221249.contigs.RAST.CDS.5468, ERR2221249.contigs.RAST.CDS.2174, ERR2221249.contigs.RAST.CDS.5758, ERR2221249.contigs.RAST.CDS.5804, ERR2221249.contigs.RAST.CDS.5805

Subsystem: Purine catabolism